RNA polymerase - Bacillus sp. X1(2014)
KEGG pathway gst03020
Organism: Bacillus sp. X1(2014) (Prokaryotes > Bacteria > Bacilli > Bacillus)
Genes are placed on KEGG's reference pathway by orthology. The organism may not use every step.
Class: Genetic Information Processing > Transcription

## Genes
* HW35_10675: DNA-directed RNA polymerase subunit beta [K03043; EC 2.7.7.6]
* HW35_10680: DNA-directed RNA polymerase subunit beta' [K03046; EC 2.7.7.6]
* HW35_10845: DNA-directed RNA polymerase subunit alpha [K03040; EC 2.7.7.6]
* HW35_16535: DNA-directed RNA polymerase subunit omega [K03060; EC 2.7.7.6]
* HW35_09250: DNA-directed RNA polymerase subunit delta [K03048]
